Pentose phosphate pathway in Helicobacter pylori Shi169
Subsystem of 1163741.3 (emmamglass/PATHGENN), a genome-scale metabolic model of Helicobacter pylori Shi169. It holds 14 reactions and 14 genes.
The model file names no subsystems; reactions are grouped by the subsystem or pathway that their identifiers have in BiGG, VMH, KEGG or MetaCyc, so a group may be only a fragment of its pathway.
The model names genes by KEGG entries, such as stur:STURON_00823. These are probably homologs, not this organism's own genes.

reaction | equation | compartment | EC | gene rule | PMID
rxn34262_c: Phosphoglucomutase | Ribose 1-phosphate ⇌ alpha-D-Ribose 5-phosphate | cytosol | 5.4.2.2, 5.4.2.7 | stur:STURON_00823 or hhq:HPSH169_06345 or hhq:HPSH169_05855 | -
rxn34273_c: Transketolase | D-Xylulose5-phosphate + alpha-D-Ribose 5-phosphate ⇌ Glyceraldehyde3-phosphate + Sedoheptulose7-phosphate | cytosol | 2.2.1.1 | hhq:HPSH169_01980 | -
rxn00784_c: 2-Deoxy-D-Ribose-5-Phosphate Acetaldehyde-Lyase (D-Glyceraldehyde-3-Phosphate-Forming) | deoxyribose-5-phosphate ⇌ Acetaldehyde + Glyceraldehyde3-phosphate | cytosol | 4.1.2.4 | tid:Thein_0176 | -
rxn33318_c: Transaldolase | Sedoheptulose7-phosphate + Glyceraldehyde3-phosphate ⇌ D-Erythrose4-phosphate + D-fructose-6-phosphate | cytosol | 2.2.1.2 | hhq:HPSH169_07365 | -
rxn27536_c: D-Fructose 6-phosphate:D-glyceraldehyde-3-phosphate glycolaldehyde transferase | D-Xylulose5-phosphate + D-Erythrose4-phosphate ⇌ Glyceraldehyde3-phosphate + 6-O-phosphonato-beta-D-fructofuranose | cytosol | 2.2.1.1 | hhq:HPSH169_01980 | -
rxn03884_c: 2-Dehydro-3-Deoxy-D-Gluconate-6-Phosphate D-Glyceraldehyde-3-Phosphate-Lyase | 2-Keto-3-deoxy-6-phosphogluconate ⇌ Pyruvate + Glyceraldehyde3-phosphate | cytosol | 4.1.2.-, 4.1.2.14 | hhq:HPSH169_05420 | -
rxn38273_c: 5-phosphoribose pyrophosphorylase | ribose-5-phosphate + ATP ⇌ AMP + PRPP + H+ | cytosol | 2.7.6.1 | hpo:HMPREF4655_20858 | -
rxn38115_c: 6-phosphoglucose dehydrogenase | beta-D-Glucose 6-phosphate + NADP ⇌ NADPH + H+ + 6-phospho-D-glucono-1-5-lactone | cytosol | 1.1.1.49 | hhq:HPSH169_05430 | -
rxn19018_c: 6-Phosphogluconolactonase | 6-phospho-D-glucono-1-5-lactone + H2O ⇌ 6-Phospho-D-gluconate + H+ | cytosol | 3.1.1.31 | hhq:HPSH169_05435 | -
rxn15296_c: 6-Phospho-D-gluconate hydro-lyase(2-dehydro-3-deoxy-6-phospho-D-gluconate-forming) | 6-Phospho-D-gluconate → 2-Dehydro-3-deoxy-D-galactonate 6-phosphate + H2O | cytosol | 4.2.1.12 | hhq:HPSH169_05425 | -
rxn38009_c: Phosphogluconate Dehydrogenase (Decarboxylating) | NADP + 6-Phospho-D-gluconate ⇌ NADPH + CO2 + D-Ribulose5-phosphate | cytosol | 1.1.1.351, 1.1.1.44 | snu:SPNA45_01674 | -
rxn28146_c: Erythrose-4-Phosphate Epimerase | D-Ribulose5-phosphate ⇌ D-Xylulose5-phosphate | cytosol | 5.1.3.1 | hhp:HPSH112_07855 | -
rxn38284_c: 5-phosphoribose isomerase | ribose-5-phosphate ⇌ D-Ribulose5-phosphate | cytosol | 5.3.1.6 | hhp:HPSH112_04160 | -
rxn01986_c: 2-Deoxy-D-ribose 1-phosphate 1,5-phosphomutase | deoxyribose-1-phosphate ⇌ deoxyribose-5-phosphate | cytosol | 5.4.2.7 | hhq:HPSH169_05855 | -